Pyridoxin (Vitamin B6) Biosynthesis in Shewanella pealeana ATCC 700345
Subsystem of Shewanella_pealeana_ATCC_700345_SEED_model (yw595/SEED), a genome-scale metabolic model of Shewanella pealeana ATCC 700345. It holds 10 reactions and 9 genes.

reaction | equation | compartment | EC | gene rule | PMID
ATP:pyridoxal 5'-phosphotransferase | ATP + Pyridoxal <=> ADP + Pyridoxal phosphate | cytosol | 2.7.1.35 | peg.3384 | -
D-erythrose 4-phosphate:NAD+ oxidoreductase | H2O + NAD + D-Erythrose4-phosphate <=> NADH + 2 H+ + 4-Phosphoerythronate | cytosol | 1.2.1.72 | (peg.1801) or (peg.3225) or (peg.695) | -
4-phospho-D-erythronate:NAD+ 2-oxidoreductase | NAD + 4-Phosphoerythronate <=> NADH + H+ + 2-Oxo-3-hydroxy-4-phosphobutanoate | cytosol | 1.1.1.290 | peg.1390 | -
O-Phospho-4-hydroxy-L-threonine:2-oxoglutarate aminotransferase | 2-Oxoglutarate + 4-(Phosphonooxy)-threonine <=> L-Glutamate + 2-Oxo-3-hydroxy-4-phosphobutanoate | cytosol | 2.6.1.52 | peg.1772 | -
ATP:pyridoxal 5'-phosphotransferase | ATP + PM <=> ADP + Pyridoxamine phosphate | cytosol | 2.7.1.35 | peg.3384 | -
Pyridoxamine-5'-phosphate:oxygen oxidoreductase (deaminating) | H2O + O2 + Pyridoxamine phosphate => NH3 + Pyridoxal phosphate + H2O2 | cytosol | 1.4.3.5 | peg.2135 | -
ATP:pyridoxal 5'-phosphotransferase | ATP + Pyridoxol <=> ADP + Pyridoxine phosphate | cytosol | 2.7.1.-, 2.7.1.35 | peg.3384 | -
Pyridoxine 5-phosphate:oxygen oxidoreductase (deaminating) | O2 + Pyridoxine phosphate => Pyridoxal phosphate + H2O2 | cytosol | 1.4.3.5 | peg.2135 | -
pyridoxine 5'-phosphate synthase | 1-deoxy-D-xylulose5-phosphate + 3-Amino-2-oxopropyl phosphate => 2 H2O + Phosphate + 2 H+ + Pyridoxine phosphate | cytosol | 2.6.99.2 | peg.906 | -
NAD-dependent threonine 4-phosphate dehydrogenase | NAD + 4-(Phosphonooxy)-threonine <=> NADH + H+ + 2-Amino-3-oxo-4-phosphonooxybutyrate | cytosol | 1.1.1.262 | peg.758 | -

Genes: peg.3384, peg.1801, peg.3225, peg.695, peg.2135, peg.1772, peg.906, peg.758, peg.1390